One subsystem of Lactobacillus plantarum strain MF1298 (Tjmoutinho/Lactobacillus), a genome-scale metabolic model of Lactiplantibacillus plantarum: 4 reactions and 2 genes.
The model file names no subsystems; reactions are grouped by the subsystem or pathway that their identifiers have in BiGG, VMH, KEGG or MetaCyc, so a group may be only a fragment of its pathway.

1. rxn07875, EC 1.2.1.-, 1.2.1.86
   H2O + NAD + Geranial ⇌ NADH + 2 H+ + Geranic acid  (cytosol)
   Genes: 1590_._323_._peg_._2158

2. 3-hydroxy-3-(4-methylpent-3-en-1-yl)glutaryl-CoA acetate-lyase (7-methyl-3-oxooct-6-enoyl-CoA-forming), EC 4.1.3.26, 4.1.3.4
   3-Hydroxy-3-(4-methylpent-3-en-1-yl)glutaryl-CoA ⇌ Acetate + 7-Methyl-3-oxo-6-octenoyl-CoA  (cytosol)
   Genes: 1590_._323_._peg_._3004

3. rxn07876, EC 1.2.1.-
   H2O + NAD + (R)-(+)-Citronellal ⇌ NADH + 2 H+ + Citronellate  (cytosol)
   Genes: 1590_._323_._peg_._2158

4. rxn07885, EC 1.2.1.-
   H2O + NAD + (S)-(-)-Citronellal ⇌ NADH + 2 H+ + Citronellate  (cytosol)
   Genes: 1590_._323_._peg_._2158

Subsystem: Geraniol degradation